EMBL GEMs Streptococcus mitis B6: Oxidative Phosphorylation
Organism: Streptococcus mitis B6
11 reactions and 6 genes.
The model file names no subsystems; reactions are grouped by the subsystem or pathway that their identifiers have in BiGG, VMH, KEGG or MetaCyc, so a group may be only a fragment of its pathway.

1. Calcium transport via ABC system (CA2abc), EC 3.6.3.8
   ATP [cytosol] + H2O [cytosol] + Calcium [extracellular space] → ADP [cytosol] + Calcium [cytosol] + H+ [cytosol] + Phosphate [cytosol]
   Genes: YP_003446645.1

2. Cytochrome oxidase bo3 (ubiquinol-8: 4 protons) (periplasm) (CYTBO3_4pp)
   4 H+ [cytosol] + 0.5 O2 [cytosol] + Ubiquinol-8 [cytosol] → H2O [cytosol] + Ubiquinone-8 [cytosol] + 4 H+ [periplasm]

3. Glycerol-3-phosphate dehydrogenase (ubiquinone-8) (G3PD5)
   Glycerol 3-phosphate + Ubiquinone-8 → Dihydroxyacetone phosphate + Ubiquinol-8  (cytosol)
   Genes: YP_003447130.1

4. NADPH Quinone Reductase (Ubiquinone-8) (NADPHQR2)
   H+ + NADPH + Ubiquinone-8 → NADP+ + Ubiquinol-8  (cytosol)
   Genes: YP_003445675.1

5. Pyruvate oxidase (POX)
   H2O + Pyruvate + Ubiquinone-8 → Acetate + CO2 + Ubiquinol-8  (cytosol)
   Genes: YP_003446533.1

6. QRr
   H+ + NADPH + Ubiquinone → NADP+ + Ubiquinol  (cytosol)
   Genes: YP_003445675.1

7. Thioredoxin reductase (NADPH) (TRDR), EC 1.8.1.9
   H+ + NADPH + Oxidized thioredoxin → NADP+ + Reduced thioredoxin  (cytosol)
   Genes: YP_003446481.1 or YP_003446655.1

8. Glycerol-3-phosphate dehydrogenase (menaquinone-8) (G3PD6)
   Glycerol 3-phosphate + Menaquinone 8 → Dihydroxyacetone phosphate + Menaquinol 8  (cytosol)
   Genes: YP_003447130.1

9. Tetrathionate Dehydrogenase menaquinone 8  periplasm (TETDHpp1)
   Menaquinol 8 [cytosol] + Tetrathionate [periplasm] → Menaquinone 8 [cytosol] + 2 H+ [periplasm] + 2 Thiosulfate [periplasm]

10. Thiosulfate Dehydrogenase Demethylmenaquinol 8  periplasm (TSULDHpp2)
   2-Demethylmenaquinol 8 [cytosol] + 2 H+ [periplasm] + Thiosulfate [periplasm] → 2-Demethylmenaquinone 8 [cytosol] + 2 H+ [cytosol] + Hydrogen sulfide [periplasm] + Sulfite [periplasm]

11. Glycerol-3-phosphate dehydrogenase (demethylmenaquinone-8) (G3PD7), EC 1.1.99.5
   2-Demethylmenaquinone 8 + Glycerol 3-phosphate → 2-Demethylmenaquinol 8 + Dihydroxyacetone phosphate  (cytosol)
   Genes: YP_003447130.1